Pentose and glucuronate interconversions in Eggerthella lenta
Subsystem of Eggerthella_lenta_DSM11767 (turnbaughlab/2022_Elenta_metabolicReconstructions), a genome-scale metabolic model of Eggerthella lenta. It holds 5 reactions and 26 genes.

1. D-Arabinonate hydro-lyase
   D-Arabinonate ⇌ 2-Dehydro-3-deoxy-D-xylonate + H2O  (cytosol)
   Genes: Eggerthella_lenta_DSM11767.CDS.3126_CDS or Eggerthella_lenta_DSM11767.CDS.3126

2. L-arabinitol:NADP oxidoreductase
   L-arabinitol + NADP+ ⇌ L-arabinose + H+ + NADPH  (cytosol)
   Genes: Eggerthella_lenta_DSM11767.CDS.1357_CDS or Eggerthella_lenta_DSM11767.CDS.1357

3. UDP galactose:undecaprenyl-phosphate galactose phosphotransferase
   Undecaprenyl phosphate + UDP-D-galactose(2-) ⇌ alpha-D-Galactosyl-diphosphoundecaprenol + UMP  (cytosol)
   Genes: Eggerthella_lenta_DSM11767.CDS.1100_CDS or Eggerthella_lenta_DSM11767.CDS.2812_CDS or Eggerthella_lenta_DSM11767.CDS.2812 or Eggerthella_lenta_DSM11767.CDS.759_CDS or Eggerthella_lenta_DSM11767.CDS.2813_CDS or Eggerthella_lenta_DSM11767.CDS.759 or Eggerthella_lenta_DSM11767.CDS.1100 or Eggerthella_lenta_DSM11767.CDS.2703_CDS or Eggerthella_lenta_DSM11767.CDS.730_CDS or Eggerthella_lenta_DSM11767.CDS.2703 or Eggerthella_lenta_DSM11767.CDS.2813 or Eggerthella_lenta_DSM11767.CDS.2388 or Eggerthella_lenta_DSM11767.CDS.2388_CDS or Eggerthella_lenta_DSM11767.CDS.730

4. UDPglucoseNAD+ oxidoreductase
   H2O + 2 NAD+ + UDPglucose ⇌ 3 H+ + 2 NADH + UDP-D-glucuronate  (cytosol)
   Genes: Eggerthella_lenta_DSM11767.CDS.1080_CDS or Eggerthella_lenta_DSM11767.CDS.1080 or Eggerthella_lenta_DSM11767.CDS.2810 or Eggerthella_lenta_DSM11767.CDS.2701 or Eggerthella_lenta_DSM11767.CDS.2810_CDS or Eggerthella_lenta_DSM11767.CDS.2701_CDS

5. xylose isomerase, EC 5.3.1.5
   aldehydo-D-xylose ⇌ D-xylulose  (cytosol)
   Genes: Eggerthella_lenta_DSM11767.CDS.3282 or Eggerthella_lenta_DSM11767.CDS.3282_CDS